Glutamate Metabolism in Escherichia coli str. K-12 substr. MG1655
Subsystem of Result_E_coli_K12_iJO1366 (ankueken/SCC), a genome-scale metabolic model of Escherichia coli str. K-12 substr. MG1655. It holds 6 reactions and 11 genes.

1. glutaminase (GLUNpp), EC 3.5.1.2
   L-Glutamine + H2O => L-Glutamate + Ammonium  (periplasm)
   Genes: ansB

2. glutamine synthetase (GLNS), EC 6.3.1.2
   ATP + L-Glutamate + Ammonium => ADP + L-Glutamine + H+ + Phosphate  (cytosol)
   Genes: glnA or puuA

3. glutaminase (GLUN), EC 3.5.1.2
   L-Glutamine + H2O => L-Glutamate + Ammonium  (cytosol)
   Genes: pabB or glsA or glsB

4. Glutamate Decarboxylase (GLUDC), EC 4.1.1.15
   L-Glutamate + H+ => 4-Aminobutanoate + CO2  (cytosol)
   Genes: gadA or gadB

5. glutamate dehydrogenase (NADP) (GLUDy), EC 1.4.1.4
   L-Glutamate + H2O + Nicotinamide adenine dinucleotide phosphate <=> 2-Oxoglutarate + H+ + Nicotinamide adenine dinucleotide phosphate - reduced + Ammonium  (cytosol)
   Genes: gdhA

6. glutamate synthase (NADPH) (GLUSy), EC 1.4.1.13
   2-Oxoglutarate + L-Glutamine + H+ + Nicotinamide adenine dinucleotide phosphate - reduced => 2 L-Glutamate + Nicotinamide adenine dinucleotide phosphate  (cytosol)
   Genes: gltB and gltD

Genes: glnA, puuA, gadA, gadB, gdhA, pabB, glsA, glsB, ansB, gltB, gltD